One subsystem of GCA_051201525.1 (dienerlab/2026_strain_course), a genome-scale metabolic model of an organism or community that the file does not name: 15 reactions and 5 genes.

- H2O + CELB -> 2 beta-D-Glucose in the cytosol. cellobiose glucohydrolase (EC 3.2.1.21), encoded by CP170812_1_2627 or CP170812_1_377 or CP170812_1_378 or CP170812_1_568 or CP170812_1_597.
- H2O + CELB -> 2 D-Glucose in the cytosol. cellobiose glucohydrolase (EC 3.2.1.21), encoded by CP170812_1_2627 or CP170812_1_377 or CP170812_1_378 or CP170812_1_568 or CP170812_1_597.
- H2O + alpha-Methyl-D-glucoside <-> D-Glucose + Methanol in the cytosol. beta-glucosidase (methyl-alpha-D-glucoside) (EC 3.2.1.21), encoded by CP170812_1_2627 or CP170812_1_377 or CP170812_1_378 or CP170812_1_568 or CP170812_1_597.
- H2O + beta-Methylglucoside <-> D-Glucose + Methanol in the cytosol. beta-glucosidase (EC 3.2.1.21), encoded by CP170812_1_2627 or CP170812_1_377 or CP170812_1_378 or CP170812_1_568 or CP170812_1_597.
- H2O + beta-D-Glucosyl-2-coumarinate -> D-Glucose + 2-Coumarinate in the cytosol. beta-D-Glucosyl-2-coumarinate glucohydrolase (EC 3.2.1.21), encoded by CP170812_1_2627 or CP170812_1_377 or CP170812_1_378 or CP170812_1_568 or CP170812_1_597.
- H2O + D-Glucoside -> D-Glucose + ROH in the cytosol. D-Glucoside glucohydrolase (EC 3.2.1.21), encoded by CP170812_1_2627 or CP170812_1_377 or CP170812_1_378 or CP170812_1_568 or CP170812_1_597.
- H2O + Cyanoglycoside -> D-Glucose + Cyanohydrin in the cytosol. Cyanoglycoside glucohydrolase (EC 3.2.1.21), encoded by CP170812_1_2627 or CP170812_1_377 or CP170812_1_378 or CP170812_1_568 or CP170812_1_597.
- H2O + beta-Cellobiose -> 2 beta-D-Glucose in the cytosol. cellobiose glucohydrolase (EC 3.2.1.21), encoded by CP170812_1_2627 or CP170812_1_377 or CP170812_1_378 or CP170812_1_568 or CP170812_1_597.
- H2O + alpha-Cellobiose -> 2 ALPHA-D-GLUCOSE in the cytosol. cellobiose glucohydrolase (EC 3.2.1.21), encoded by CP170812_1_2627 or CP170812_1_377 or CP170812_1_378 or CP170812_1_568 or CP170812_1_597.
- H2O + Cyanoglycoside -> beta-D-Glucose + Cyanohydrin in the cytosol. Cyanoglycoside glucohydrolase (EC 3.2.1.21), encoded by CP170812_1_2627 or CP170812_1_377 or CP170812_1_378 or CP170812_1_568 or CP170812_1_597.
- H2O + Cyanoglycoside -> Cyanohydrin + ALPHA-D-GLUCOSE in the cytosol. Cyanoglycoside glucohydrolase (EC 3.2.1.21), encoded by CP170812_1_2627 or CP170812_1_377 or CP170812_1_378 or CP170812_1_568 or CP170812_1_597.
- H2O + beta-D-Glucosyl-2-coumarinate -> beta-D-Glucose + 2-Coumarinate in the cytosol. beta-D-Glucosyl-2-coumarinate glucohydrolase (EC 3.2.1.21), encoded by CP170812_1_2627 or CP170812_1_377 or CP170812_1_378 or CP170812_1_568 or CP170812_1_597.
- H2O + beta-D-Glucosyl-2-coumarinate -> 2-Coumarinate + ALPHA-D-GLUCOSE in the cytosol. beta-D-Glucosyl-2-coumarinate glucohydrolase (EC 3.2.1.21), encoded by CP170812_1_2627 or CP170812_1_377 or CP170812_1_378 or CP170812_1_568 or CP170812_1_597.
- H2O + Cellulose -> beta-D-Glucose in the cytosol. 1,4-beta-D-Glucan glucohydrolase (EC 3.2.1.21), encoded by CP170812_1_2627 or CP170812_1_377 or CP170812_1_378 or CP170812_1_568 or CP170812_1_597.
- 499 H2O + Cellulose-e0 -> 500 D-Glucose in the extracellular space. Extracellular cellulose degradation (EC 3.2.1.21), encoded by CP170812_1_2627 or CP170812_1_377 or CP170812_1_378 or CP170812_1_568 or CP170812_1_597.

Genes: CP170812_1_2627, CP170812_1_377, CP170812_1_378, CP170812_1_568, CP170812_1_597

Subsystem: alpha-tomatine degradation